1324352.13 (emmamglass/ProbioticsAndWomensHealth): Vitamin B6 metabolism
Organism: Chryseobacterium gallinarum
10 reactions and 8 genes.
The model file names no subsystems; reactions are grouped by the subsystem or pathway that their identifiers have in BiGG, VMH, KEGG or MetaCyc, so a group may be only a fragment of its pathway.
Gene identifiers with a prefix, such as cgn:OK18_16625, appear to be sequence matches in KEGG and can belong to other species.

1. O-Phospho-4-hydroxy-L-threonine:2-oxoglutarate aminotransferase, EC 2.6.1.52
   4-(Phosphonooxy)-threonine + 2-Oxoglutarate ⇌ 2-Oxo-3-hydroxy-4-phosphobutanoate + L-Glutamate  (cytosol)
   Genes: cgn:OK18_16625

2. PYRIDOXINE-4-DEHYDROGENASE-RXN, EC 1.1.1.65
   Pyridoxol + NADP ⇌ Pyridoxal + NADPH + H+  (cytosol)
   Genes: rpc:RPC_0451 or bur:Bcep18194_B2855

3. 1.4.3.5 (Plastidal)
   Pyridoxamine phosphate + H2O + O2 → NH3 + Pyridoxal phosphate + H2O2  (cytosol)
   Genes: cgn:OK18_02960

4. Pyridoxine:oxygen oxidoreductase (deaminating), EC 1.1.3.12, 1.4.3.5
   O2 + Pyridoxol → H2O2 + Pyridoxal  (cytosol)
   Genes: cgn:OK18_02960

5. Pyridoxamine:oxygen oxidoreductase (deaminating), EC 1.4.3.5
   PM + H2O + O2 → NH3 + H2O2 + Pyridoxal  (cytosol)
   Genes: cgn:OK18_02960

6. NAD-dependent threonine 4-phosphate dehydrogenase, EC 1.1.1.262
   NAD + 4-(Phosphonooxy)-threonine ⇌ 2-Amino-3-oxo-4-phosphonooxybutyrate + NADH + H+  (cytosol)
   Genes: rhj:HZY79_12550 or cgn:OK18_05545

7. rxn05116
   H+ + 2-Amino-3-oxo-4-phosphonooxybutyrate → CO2 + 3-Amino-2-oxopropyl phosphate  (cytosol)
   Genes: rhj:HZY79_12550 or cgn:OK18_05545

8. pyridoxine 5'-phosphate synthase, EC 2.6.99.2
   3-Amino-2-oxopropyl phosphate + 1-deoxy-D-xylulose5-phosphate → Pyridoxine phosphate + 2 H2O + Phosphate + H+  (cytosol)
   Genes: cgn:OK18_01355

9. 1.4.3.5 (Plastidal)
   O2 + Pyridoxine phosphate → Pyridoxal phosphate + H2O2  (cytosol)
   Genes: cgn:OK18_02960

10. O-Phospho-4-hydroxy-L-threonine phospho-lyase (adding water), EC 4.2.3.1
   H2O + 4-(Phosphonooxy)-threonine → 4-Hydroxy-L-threonine + Phosphate  (cytosol)
   Genes: cgn:OK18_03560